Chloroalkane and chloroalkene degradation in Clostridium kluyveri (strain NBRC 12016)
Subsystem of Path2Models BMID000000141050, a genome-scale metabolic model of Clostridium kluyveri (strain NBRC 12016). It holds 7 reactions and 28 genes.
The model assigns no subsystems; reactions are grouped by the KEGG pathway of their KEGG reaction, so a group may be only a fragment of its pathway. Arrows are two-way because the pipeline did not curate directions.

1. reduced ferredoxin:acetylene oxidoreductase (ATP-hydrolysing) (MNXR10316_i), EC 1.18.6.1
   2 H(+) + reduced ferredoxin + H2O + ATP + acetylene ⇌ oxidized ferredoxin + ADP + phosphate + ethene  (intracellular)
   Genes: CKR_0320 or CKR_0321 or CKR_0322 or CKR_0741 or CKR_0742 or CKR_0937 or CKR_0938 or CKR_0939 or CKR_0946 or CKR_0947 or CKR_0948 or CKR_0949 or CKR_0952 or CKR_1618 or CKR_1620 or CKR_1621 or CKR_2175 or CKR_2722 or CKR_2723 or CKR_2726
   KEGG R05496

2. R05351 (MNXR16035_i), EC 1.1.1.-
   H(+) + NADH(2-) + acetyl-CoA(4-) ⇌ CoA + oxirane + NAD(+)  (intracellular)
   Genes: CKR_0972
   KEGG R05351

3. trans-3-Chloro-2-propene-1-ol:NAD+ oxidoreductase (MNXR15972_i), EC 1.1.1.1
   H(+) + NADH(2-) + trans-3-Chloroallyl aldehyde ⇌ 3-chloroprop-2-en-1-ol + NAD(+)  (intracellular)
   Genes: CKR_0970 or CKR_1499 or CKR_2631 or CKR_2650 or CKR_2663 or CKR_3030
   KEGG R05233

4. cis-3-chloro-2-propene-1-ol:NAD+ oxidoreductase (MNXR15973_i), EC 1.1.1.1
   H(+) + NADH(2-) + cis-3-Chloroallyl aldehyde ⇌ cis-3-chloroprop-2-en-1-ol + NAD(+)  (intracellular)
   Genes: CKR_0970 or CKR_1499 or CKR_2631 or CKR_2650 or CKR_2663 or CKR_3030
   KEGG R05234

5. Chloroacetaldehyde:NAD+ oxidoreductase (MNXR16009_i), EC 1.2.1.-, 1.2.1.3
   2 H(+) + NADH(2-) + chloroacetate ⇌ chloroacetaldehyde + H2O + NAD(+)  (intracellular)
   Genes: CKR_1943
   KEGG R05286

6. R05237 (MNXR15975_i), EC 1.2.1.3
   H2O + trans-3-Chloroallyl aldehyde ⇌ 2 H(+) + 3-chloroacrylate  (intracellular)
   Genes: CKR_1943
   KEGG R05237

7. R05238 (MNXR59811_i), EC 1.2.1.3
   H2O + cis-3-Chloroallyl aldehyde ⇌ 2 H(+) + cis-3-Chloroacrylic acid  (intracellular)
   Genes: CKR_1943
   KEGG R05238

Genes: CKR_0320, CKR_0321, CKR_0322, CKR_0741, CKR_0742, CKR_0937, CKR_0938, CKR_0939, CKR_0946, CKR_0947, CKR_0948, CKR_0949, CKR_0952, CKR_1618, CKR_1620, CKR_1621, CKR_2175, CKR_2722, CKR_2723, CKR_2726, CKR_0972, CKR_0970, CKR_1499, CKR_2631, CKR_2650, CKR_2663, CKR_3030, CKR_1943